GCA_025147325.1 (dienerlab/2026_strain_course): pyruvate fermentation to butanoate
Organism: an organism or community that the file does not name
4 reactions and 2 genes.

1. ATP:butanoate 1-phosphotransferase (rxn01236_c0), EC 2.7.2.7, 2.7.2.1, 2.7.2.15, 2.7.2.14
   ATP + Butyrate ⇌ ADP + Butanoylphosphate  (cytosol)
   Genes: CP102262_1_419

2. ATP:branched-chain-fatty-acid 1-phosphotransferase (rxn02812_c0), EC 2.7.2.7, 2.7.2.1, 2.7.2.15, 2.7.2.14
   H+ + ATP + Isobutyrate ⇌ ADP + 2-Methylpropionyl phosphate  (cytosol)
   Genes: CP102262_1_419

3. pyruvate ferredoxin oxidoreductase (rxn05938_c0), EC 1.2.7.1
   CO2 + H+ + Acetyl-CoA + 2 Reducedferredoxin ⇌ Pyruvate + CoA + 2 Oxidizedferredoxin  (cytosol)

4. Butyryl-CoA dehydrogenase (Etf complex) (rxn90001_c0), EC 1.3.1.109
   2 NADH + 2 Oxidizedferredoxin + Crotonyl-CoA → 2 NAD + Butyryl-CoA + 2 Reducedferredoxin  (cytosol)
   Genes: CP102262_1_3042